A KEGG organism pathway
Organism: Candidatus Niyogiibacteriota bacterium NC_groundwater_707_Ag_S-0.2um_45_26 (Prokaryotes > Bacteria > Bacteria incertae sedis > Bacteria candidate phyla)
Genes are placed on KEGG's reference pathway by orthology. The organism may not use every step.
Only part of this genome's gene assignments is listed here.

Reactions
dTMP => dTDP. ATP + dTMP <=> ADP + dTDP (R02094, EC 2.7.4.9). Catalysed by dTMP kinase: tmk (HYY55_04390).
IMP => Xanthosine 5'-phosphate. IMP + NAD+ + H2O <=> Xanthosine 5'-phosphate + NADH + H+ (R01130, EC 1.1.1.205). Catalysed by IMP dehydrogenase: guaB (HYY55_01210).
UMP <=> UDP. ATP + UMP <=> ADP + UDP (R00158, EC 2.7.4.22). Catalysed by uridylate kinase: pyrH (HYY55_04340).
dUMP => dUDP. ATP + dUMP <=> ADP + dUDP (R02098, EC 2.7.4.9). Catalysed by dTMP kinase: tmk.

Name of this pathway: Nucleotide metabolism - Candidatus Niyogiibacteriota bacterium NC_groundwater_707_Ag_S-0.2um_45_26
KEGG pathway nbn01232
Class: Pathway map
